Citrate cycle (TCA cycle) - Pectobacterium parmentieri WPP163
KEGG pathway pwa00020
Organism: Pectobacterium parmentieri WPP163 (Prokaryotes > Bacteria > Enterobacteria > Pectobacterium)
Derived from the reference map by orthology, which does not show that the pathway is active here.
Class: Metabolism > Carbohydrate metabolism

The citrate cycle (TCA cycle, Krebs cycle) is an important aerobic pathway for the final steps of the oxidation of carbohydrates and fatty acids. The cycle starts with acetyl-CoA, the activated form of acetate, derived from glycolysis and pyruvate oxidation for carbohydrates and from beta oxidation of fatty acids. The two-carbon acetyl group in acetyl-CoA is transferred to the four-carbon compound of oxaloacetate to form the six-carbon compound of citrate. In a series of reactions two carbons in citrate are oxidized to CO2 and the reaction pathway supplies NADH for use in the oxidative phosphorylation and other metabolic processes. The pathway also supplies important precursor metabolites including 2-oxoglutarate. At the end of the cycle the remaining four-carbon part is transformed back to oxaloacetate. According to the genome sequence data, many organisms seem to lack genes for the full cycle, but contain genes for specific segments.

Citrate cycle (TCA cycle, Krebs cycle) (module M00009, complete in this genome):
1. Acetyl-CoA + Oxaloacetate <=> Citrate. Citrate + CoA <=> Acetyl-CoA + H2O + Oxaloacetate (R00351, EC 2.3.3.1). Catalysed by citrate synthase: Pecwa_3105, Pecwa_4085.
2. Citrate <=> Isocitrate. Citrate <=> cis-Aconitate + H2O (R01325, EC 4.2.1.3). Catalysed by aconitate hydratase 2 / 2-methylisocitrate dehydratase: Pecwa_3738; aconitate hydratase A / 2-methylisocitrate dehydratase: Pecwa_2656. Then: Isocitrate <=> cis-Aconitate + H2O (R01900, EC 4.2.1.3). Catalysed by aconitate hydratase 2 / 2-methylisocitrate dehydratase: Pecwa_3738; aconitate hydratase A / 2-methylisocitrate dehydratase: Pecwa_2656. Alternatively: Citrate <=> Isocitrate (R01324, EC 4.2.1.3). Catalysed by aconitate hydratase 2 / 2-methylisocitrate dehydratase: Pecwa_3738; aconitate hydratase A / 2-methylisocitrate dehydratase: Pecwa_2656.
3. Isocitrate => 2-Oxoglutarate. Isocitrate + NADP+ <=> Oxalosuccinate + NADPH + H+ (R01899, EC 1.1.1.42). Catalysed by isocitrate dehydrogenase: Pecwa_2157. Then: Oxalosuccinate <=> 2-Oxoglutarate + CO2 (R00268, EC 1.1.1.42). Catalysed by isocitrate dehydrogenase: Pecwa_2157. Alternatively: Isocitrate + NADP+ <=> 2-Oxoglutarate + CO2 + NADPH + H+ (R00267, EC 1.1.1.42). Catalysed by isocitrate dehydrogenase: Pecwa_2157.
4. 2-Oxoglutarate + Enzyme N6-(lipoyl)lysine => [Dihydrolipoyllysine-residue succinyltransferase] S-succinyldihydrolipoyllysine. 2-Oxoglutarate + Thiamin diphosphate <=> 3-Carboxy-1-hydroxypropyl-ThPP + CO2 (R00621, EC 1.2.4.2). Catalysed by 2-oxoglutarate dehydrogenase E1 component: Pecwa_3100. Then: 3-Carboxy-1-hydroxypropyl-ThPP + Enzyme N6-(lipoyl)lysine <=> [Dihydrolipoyllysine-residue succinyltransferase] S-succinyldihydrolipoyllysine + Thiamin diphosphate (R03316, EC 1.2.4.2). Catalysed by 2-oxoglutarate dehydrogenase E1 component: Pecwa_3100. Alternatively: 2-Oxoglutarate + Enzyme N6-(lipoyl)lysine <=> [Dihydrolipoyllysine-residue succinyltransferase] S-succinyldihydrolipoyllysine + CO2 (R01700, EC 1.2.4.2). Catalysed by 2-oxoglutarate dehydrogenase E1 component: Pecwa_3100.
5. [Dihydrolipoyllysine-residue succinyltransferase] S-succinyldihydrolipoyllysine <=> Succinyl-CoA + Enzyme N6-(dihydrolipoyl)lysine. Succinyl-CoA + Enzyme N6-(dihydrolipoyl)lysine <=> CoA + [Dihydrolipoyllysine-residue succinyltransferase] S-succinyldihydrolipoyllysine (R02570, EC 2.3.1.61). Catalysed by 2-oxoglutarate dehydrogenase E2 component (dihydrolipoamide succinyltransferase): Pecwa_3099.
6. Enzyme N6-(dihydrolipoyl)lysine <=> Enzyme N6-(lipoyl)lysine. Enzyme N6-(dihydrolipoyl)lysine + NAD+ <=> Enzyme N6-(lipoyl)lysine + NADH + H+ (R07618, EC 1.8.1.4). Catalysed by dihydrolipoyl dehydrogenase: Pecwa_3752.
7. Succinyl-CoA <=> Succinate. ATP + Succinate + CoA <=> ADP + Orthophosphate + Succinyl-CoA (R00405, EC 6.2.1.5). Catalysed by succinyl-CoA synthetase alpha subunit: Pecwa_3097; succinyl-CoA synthetase beta subunit: Pecwa_3098.
8. Succinate <=> Fumarate. Quinone + Succinate <=> Hydroquinone + Fumarate (R02164, EC 1.3.5.1). Catalysed by succinate dehydrogenase flavoprotein subunit: Pecwa_3102; succinate dehydrogenase iron-sulfur subunit: Pecwa_3101; succinate dehydrogenase cytochrome b subunit: Pecwa_3104; succinate dehydrogenase membrane anchor subunit: Pecwa_3103; succinate dehydrogenase flavoprotein subunit: Pecwa_3936; succinate dehydrogenase iron-sulfur subunit: Pecwa_3937.
9. Fumarate <=> (S)-Malate. (S)-Malate <=> Fumarate + H2O (R01082, EC 4.2.1.2). Catalysed by fumarate hydratase, class I: Pecwa_1023; fumarate hydratase, class II: Pecwa_2341.
10. (S)-Malate => Oxaloacetate. (S)-Malate + NAD+ <=> Oxaloacetate + NADH + H+ (R00342, EC 1.1.1.37). Catalysed by malate dehydrogenase: Pecwa_0788. Alternatively: (S)-Malate + Quinone <=> Oxaloacetate + Hydroquinone (R00361, EC 1.1.5.4). Catalysed by malate dehydrogenase (quinone): Pecwa_1438.

Other genes on the map:
* Pecwa_3938: fumarate reductase subunit

Modules complete in this genome:
* Citrate cycle, first carbon oxidation, oxaloacetate => 2-oxoglutarate (M00010)
* Citrate cycle, second carbon oxidation, 2-oxoglutarate => oxaloacetate (M00011)
* Gluconeogenesis, oxaloacetate => fructose-6P (M00003)
* Citrate cycle (TCA cycle, Krebs cycle) (M00009)
* Pyruvate oxidation, pyruvate => acetyl-CoA (M00307)
